Klebsiella_oxytoca_Metacyc (JunGeng/Microbiota-D3): adenine salvage
Organism: Klebsiella oxytoca
3 reactions and 4 genes.

reaction | equation | compartment | EC | gene rule | PMID
ADENPRIBOSYLTRAN-RXN: adenine phosphoribosyltransferase | adenine + 5-phospho-alpha-D-ribose 1-diphosphate -> AMP + diphosphate | system | 2.4.2.7 | apt | -
ADENINE-DEAMINASE-RXN: adenine deaminase | adenine + H+ + H2O -> ammonium + hypoxanthine | system | 3.5.4.2 | WP_014839035.1 | -
HYPOXANPRIBOSYLTRAN-RXN: hypoxanthine phosphoribosyltransferase | hypoxanthine + 5-phospho-alpha-D-ribose 1-diphosphate -> IMP + diphosphate | system | 2.4.2.8 | WP_004129200.1 or WP_014227950.1 | -